Arginine and proline metabolism in Yarrowia lipolytica CLIB122
Subsystem of BOFsensitivity_Yl (jdtibochab/sensitivityAnalysis), a genome-scale metabolic model of Yarrowia lipolytica CLIB122. It holds 28 reactions and 27 genes.

1. amidase, EC 3.5.1.4
   H2O + 4 Guanidinobutanamide -> Ammonia + 4 Guanidinobutanoate  (cytosol)
   Genes: YALI0F23441g

2. Aminobutyraldehyde dehydrogenase, EC 1.2.1.-, 1.2.1.19, 1.2.1.3
   H2O + NAD+ + 4-Aminobutanal -> 2 H+ + NADH + 4-Aminobutanoate  (mitochondrion)
   Genes: YALI0C03025g or YALI0D07942g or YALI0E00264g or YALI0F04444g

3. L-1-pyrroline-3-hydroxy-5-carboxylate dehydrogenase, EC 1.2.1.88, 1.5.1, 1.5.1.12
   2 H2O + NAD+ + L 1 Pyrroline 3 hydroxy 5 carboxylate <-> H+ + NADH + L erythro 4 Hydroxyglutamate  (mitochondrion)
   Genes: YALI0B09647g

4. L-4-hydroxyglutamate semialdehyde dehydrogenase, EC 1.2.1, 1.2.1.88
   H2O + NAD+ + L 4 Hydroxyglutamate semialdehyde <-> 2 H+ + NADH + L erythro 4 Hydroxyglutamate  (mitochondrion)
   Genes: YALI0B09647g

5. L-erythro-4-hydroxyglutamate:2-oxoglutarate aminotransferase, EC 2.6.1.23
   2-Oxoglutarate + L erythro 4 Hydroxyglutamate -> L-Glutamate + 4 Hydroxy 2 oxoglutarate  (mitochondrion)
   Genes: YALI0B02178g or YALI0F29337g

6. acteylornithine transaminase, EC 2.6.1.11
   L-Glutamate + N-Acetyl-L-glutamate 5-semialdehyde -> 2-Oxoglutarate + N2-Acetyl-L-ornithine  (mitochondrion)
   Genes: YALI0D22847g

7. ornithine transacetylase, EC 2.3.1.35
   L-Glutamate + N2-Acetyl-L-ornithine -> N-Acetyl-L-glutamate + Ornithine  (mitochondrion)
   Genes: YALI0E13057g

8. acetylglutamate kinase, EC 2.7.2.8
   ATP + N-Acetyl-L-glutamate -> ADP + N-Acetyl-L-glutamyl 5-phosphate  (mitochondrion)
   Genes: YALI0B17666g

9. N-acetyl-g-glutamyl-phosphate reductase, EC 1.2.1.38
   H+ + NADPH + N-Acetyl-L-glutamyl 5-phosphate -> Phosphate + NADP+ + N-Acetyl-L-glutamate 5-semialdehyde  (mitochondrion)
   Genes: YALI0B17666g

10. N-acteylglutamate synthase, EC 2.3.1.1
   L-Glutamate + Acetyl-CoA -> H+ + CoA + N-Acetyl-L-glutamate  (mitochondrion)
   Genes: YALI0B16390g or YALI0E13057g

11. L-erythro-4-hydroxyglutamate:2-oxoglutarate aminotransferase, EC 2.6.1.23
   2-Oxoglutarate + L erythro 4 Hydroxyglutamate -> L-Glutamate + 4 Hydroxy 2 oxoglutarate  (cytosol)
   Genes: YALI0B02178g or YALI0F29337g

12. glutamate 5-kinase, EC 2.7.2.11
   L-Glutamate + ATP -> ADP + L-Glutamate 5-phosphate  (cytosol)
   Genes: YALI0A19206g

13. glutamate-5-semialdehyde dehydrogenase, EC 1.2.1.41
   H+ + NADPH + L-Glutamate 5-phosphate -> Phosphate + NADP+ + L-Glutamate 5-semialdehyde  (cytosol)
   Genes: YALI0E30481g

14. L-glutamate 5-semialdehyde dehydratase
   L-Glutamate 5-semialdehyde <-> H+ + H2O + 1-Pyrroline-5-carboxylate  (cytosol)

15. pyrroline-5-carboxylate reductase, EC 1.5.1.2
   2 H+ + NADPH + 1-Pyrroline-5-carboxylate -> NADP+ + L-Proline  (cytosol)
   Genes: YALI0B14399g

16. L-Glutamate 5-semialdehyde:NAD+ oxidoreductase
   H2O + NAD+ + L-Glutamate 5-semialdehyde <-> 2 H+ + L-Glutamate + NADH  (cytosol)
   Genes: YALI0B09647g

17. L-erythro-4-hydroxyglutamate:2-oxoglutarate aminotransferase, EC 2.6.1.23
   2-Oxoglutarate + L erythro 4 Hydroxyglutamate -> L-Glutamate + 4 Hydroxy 2 oxoglutarate  (peroxisome)
   Genes: YALI0B02178g or YALI0F29337g

18. L-hydroxyproline reductase (NADP), EC 1.5.1.12, 1.5.1.2
   2 H+ + NADPH + L 1 Pyrroline 3 hydroxy 5 carboxylate -> NADP+ + trans-4-Hydroxy-L-proline  (cytosol)
   Genes: YALI0B14399g

19. proline oxidase (NAD)
   FAD + L-Proline -> 1-Pyrroline-5-carboxylate + H+ + FADH2  (mitochondrion)
   Genes: YALI0B09625g

20. spermine synthase, EC 2.5.1.16, 2.5.1.22
   S-Adenosylmethioninamine + Spermidine -> H+ + 5-Methylthioadenosine + Spermine  (cytosol)
   Genes: YALI0E04763g or YALI0E33143g

21. allophanate hydrolase, EC 3.5.1.54
   3 H+ + H2O + Allophanate -> 2 Ammonia + 2 CO2  (cytosol)
   Genes: YALI0B14619g or YALI0E07271g or YALI0E35156g

22. arginase, EC 3.5.3.1
   H2O + L-Arginine -> Urea + Ornithine  (cytosol)
   Genes: YALI0E07535g

23. ornithine carbamoyltransferase, EC 2.1.3.3
   Ornithine + Carbamoyl phosphate -> H+ + Phosphate + L-Citrulline  (cytosol)
   Genes: YALI0D14894g

24. argininosuccinate synthase, EC 6.3.4.5
   ATP + L-Aspartate + L-Citrulline <-> H+ + AMP + Diphosphate + N(omega)-(L-Arginino)succinate  (cytosol)
   Genes: YALIUNK2

25. argininosuccinate lyase, EC 4.3.2.1
   N(omega)-(L-Arginino)succinate <-> Fumarate + L-Arginine  (cytosol)
   Genes: YALI0D26367g

26. ornithine decarboxylase, EC 4.1.1.17
   H+ + Ornithine -> CO2 + Putrescine  (cytosol)
   Genes: YALI0B11330g

27. ornithine transaminase, EC 2.6.1.13
   2-Oxoglutarate + Ornithine -> L-Glutamate + L-Glutamate 5-semialdehyde  (cytosol)
   Genes: YALI0C04433g

28. urea carboxylase, EC 6.3.4.6
   ATP + Bicarbonate + Urea -> H+ + Phosphate + ADP + Allophanate  (cytosol)
   Genes: YALI0B14619g or YALI0E07271g or YALI0E35156g

Genes: YALI0B17666g, YALI0D22847g, YALI0B14619g, YALI0E07271g, YALI0E35156g, YALI0F23441g, YALI0C03025g, YALI0D07942g, YALI0E00264g, YALI0F04444g, YALI0E07535g, YALI0D26367g, YALIUNK2, YALI0A19206g, YALI0E30481g, YALI0B09647g, YALI0B02178g, YALI0F29337g, YALI0B14399g, YALI0B16390g, YALI0E13057g, YALI0D14894g, YALI0B11330g, YALI0C04433g, YALI0B09625g, YALI0E04763g, YALI0E33143g